Lactobacillus taiwanensis strain 111k (Tjmoutinho/Lactobacillus): Glycine, serine and threonine metabolism
Organism: Lactobacillus taiwanensis
7 reactions and 9 genes.
The model file names no subsystems; reactions are grouped by the subsystem or pathway that their identifiers have in BiGG, VMH, KEGG or MetaCyc, so a group may be only a fragment of its pathway.

1. ATP:L-aspartate 4-phosphotransferase (rxn00337_c), EC 2.7.2.4
   ATP + L-Aspartate <-> ADP + 4-Phospho-L-aspartate  (cytosol)
   Genes: 508451_._19_._peg_._296 or 508451_._19_._peg_._802

2. L-Aspartate-4-semialdehyde:NADP+ oxidoreductase (phosphorylating) (rxn01643_c), EC 1.2.1.11
   NADPH + H+ + 4-Phospho-L-aspartate -> NADP + Phosphate + L-Aspartate4-semialdehyde  (cytosol)
   Genes: 508451_._19_._peg_._289 or 508451_._19_._peg_._289

3. ATP:(R)-glycerate 3-phosphotransferase (rxn01102_c), EC 2.7.1.31
   ATP + Glycerate <-> ADP + H+ + 3-Phosphoglycerate  (cytosol)
   Genes: 508451_._19_._peg_._799 or 508451_._19_._peg_._981

4. rxn12191 (rxn12191_c), EC 1.1.1.-, 1.1.1.1
   NADP + Choline <-> NADPH + H+ + Betaine aldehyde  (cytosol)
   Genes: 508451_._19_._peg_._1217 or 508451_._19_._peg_._1245 or 508451_._19_._peg_._1949

5. choline dehydrogenase (rxn10770_c), EC 1.1.1.1
   NAD + Choline <-> NADH + H+ + Betaine aldehyde  (cytosol)
   Genes: 508451_._19_._peg_._1217 or 508451_._19_._peg_._1245 or 508451_._19_._peg_._1949

6. S-Adenosyl-L-methionine:glycine N-methyltransferase (rxn00270_c), EC 2.1.1.156, 2.1.1.162, 2.1.1.20
   S-Adenosyl-homocysteine + H+ + Sarcosine -> S-Adenosyl-L-methionine + Glycine  (cytosol)

7. 5,10-Methylenetetrahydrofolate:glycine hydroxymethyltransferase (rxn00692_c), EC 2.1.2.1
   H2O + Glycine + 5-10-Methylenetetrahydrofolate <-> L-Serine + Tetrahydrofolate  (cytosol)
   Genes: 508451_._19_._peg_._259

Genes: 508451_._19_._peg_._296, 508451_._19_._peg_._802, 508451_._19_._peg_._799, 508451_._19_._peg_._981, 508451_._19_._peg_._259, 508451_._19_._peg_._289, 508451_._19_._peg_._1217, 508451_._19_._peg_._1245, 508451_._19_._peg_._1949